Coenzyme M Biosynthesis in an organism or community that the file does not name
Subsystem of 2016_01_18_meoh_models (marichards/methanococcus), a genome-scale metabolic model of an organism or community that the file does not name. It holds 5 reactions and 5 genes.

1. (2R)-O-phospho-3-sulfolactate sulfo-lyase (rxn07307[c0]), EC 4.4.1.19
   Sulfite + Phosphoenolpyruvate => (2R)-Phosphosulfolactate  (cytosol)
   Genes: mmp0273

2. (R)-2-phospho-3-sulfolactate phosphohydrolase (rxn04036[c0]), EC 3.1.3.71
   H2O + (2R)-Phosphosulfolactate => H+ + Phosphate + (2R)-3-Sulfolactate  (cytosol)
   Genes: mmp0161

3. (R)-2-hydroxyacid:NAD+ oxidoreductase (rxn04934[c0]), EC 1.1.1.272
   NAD + (2R)-3-Sulfolactate <=> H+ + NADH + 3-Sulfopyruvate  (cytosol)
   Genes: mmp1133

4. sulfopyruvate carboxy-lyase (rxn04026[c0]), EC 4.1.1.79
   H+ + 3-Sulfopyruvate => CO2 + Sulfoacetaldehyde  (cytosol)
   Genes: mmp0411 and mmp1689

5. Coenzyme M synthesis (COMs)
   H2S + H2 + Sulfoacetaldehyde => H2O + CoM  (cytosol)

Genes: mmp0273, mmp0411, mmp1689, mmp1133, mmp0161